AGORA2 Blautia gnavus ERR1022310, a genome-scale metabolic model of Blautia gnavus ERR1022310: subsystems with one or two reactions

Ascorbate and aldarate metabolism
- L-ascorbate-6-phosphate + Water -> 3-keto-L-gulonate-6-phosphate + proton in the cytosol. L-ascorbate 6-phosphate lactonase (EC 3.1.1.-), encoded by ERR1022310.contigs.RAST.CDS.970.

Biotin metabolism
- Holocarboxylase (biotin covalent bound to Lys residue of apoC) + ATP + Bicarbonate -> ADP + Carboxybiotin-carboxyl-carrier protein + proton + hydrogenphosphate in the cytosol. biotin-carboxyl-carrier-protein:carbon-dioxide ligase (ADP-forming), encoded by ERR1022310.contigs.RAST.CDS.731 and ERR1022310.contigs.RAST.CDS.733 and unknown gene and ERR1022310.contigs.RAST.CDS.339.
- S-Adenosyl-L-methionine + Dethiobiotin + Sulfur -> Biotin + 5-Deoxyadenosine + proton + L-methionine in the cytosol. Biotin synthase (EC 2.8.1.6), encoded by ERR1022310.contigs.RAST.CDS.1320.

Nucleotide sugar metabolism
- dTTP + D-Glucose 1-phosphate + proton -> dTDP-glucose(2-) + Diphosphate in the cytosol. Glucose-1-Phosphate Thymidylyltransferase (EC 2.7.7.24), encoded by ERR1022310.contigs.RAST.CDS.2489.
- dTDP-glucose(2-) -> dTDP-4-dehydro-6-deoxy-alpha-D-glucose(2-) + Water in the cytosol. DTDPglucose 4, 6-Dehydratase (EC 4.2.1.46), encoded by ERR1022310.contigs.RAST.CDS.2488.

tRNA Charging
- L-Glutamyl-tRNA(Glu) + proton + Nicotinamide adenine dinucleotide phosphate - reduced -> L-Glutamate 1-semialdehyde + Nicotinamide adenine dinucleotide phosphate + tRNA (Glu) in the cytosol. glutamyl-tRNA reductase (EC 1.2.1.70), no gene assigned.
- ATP + L-glutamate + tRNA (Glu) -> AMP + L-Glutamyl-tRNA(Glu) + Diphosphate in the cytosol. Glutamyl-tRNA synthetase (EC 6.1.1.17), encoded by ERR1022310.contigs.RAST.CDS.1649.

Miscellaneous
- Carbon dioxide + Water <-> proton + Bicarbonate in the cytosol. Carboxylic Acid Dissociation (EC 4.2.1.1), no gene assigned.

Inositol phosphate metabolism
- myo-inositol + Nicotinamide adenine dinucleotide -> 2-Inosose + proton + Nicotinamide adenine dinucleotide - reduced in the cytosol. inositol 2 dehydrogenase (EC 1.1.1.18), encoded by ERR1022310.contigs.RAST.CDS.1420 or ERR1022310.contigs.RAST.CDS.1401.

Squalene and cholesterol synthesis
- Isopentenyl diphosphate <-> Dimethylallyl diphosphate in the cytosol. Isopentenyl-Diphosphate D-Isomerase (EC 5.3.3.2), encoded by ERR1022310.contigs.RAST.CDS.2872.

Oxidative phosphorylation
- Water + Diphosphate -> proton + 2 hydrogenphosphate in the cytosol. Inorganic Diphosphatase (EC 3.6.1.1), encoded by ERR1022310.contigs.RAST.CDS.2577.

Selenoamino acid metabolism
- ATP + Water + Selenide -> AMP + hydrogenphosphate + Selenophosphate in the cytosol. Selenophosphate Synthase (EC 2.7.9.3), encoded by ERR1022310.contigs.RAST.CDS.2411.

ROS detoxification
- 2 proton + 2 superoxide -> Hydrogen peroxide + O2 in the cytosol. Superoxide Dismutase (EC 1.15.1.1), encoded by ERR1022310.contigs.RAST.CDS.1533.
- Hydrogen peroxide + Reduced thioredoxin -> 2 Water + Oxidized thioredoxin in the cytosol. hydrogen peroxide reductase (thioredoxin) (EC 1.11.1.7), encoded by ERR1022310.contigs.RAST.CDS.1784 or ERR1022310.contigs.RAST.CDS.958.

Lipopolysaccharide biosynthesis
- dTDP-4-dehydro-6-deoxy-L-mannose(2-) + proton + Nicotinamide adenine dinucleotide phosphate - reduced <-> dTDP-L-rhamnose + Nicotinamide adenine dinucleotide phosphate in the cytosol. dTDP-4-dehydrorhamnose reductase, reversible (EC 1.1.1.133), encoded by ERR1022310.contigs.RAST.CDS.2495.

Sulfur metabolism
- proton + Nicotinamide adenine dinucleotide phosphate - reduced + Oxidized thioredoxin <-> Nicotinamide adenine dinucleotide phosphate + Reduced thioredoxin in the cytosol. Thioredoxin reductase (EC 1.8.1.9), encoded by ERR1022310.contigs.RAST.CDS.1367 or ERR1022310.contigs.RAST.CDS.1829.